AGORA2 Lactobacillus plantarum JDM1: NAD metabolism
Organism: Lactobacillus plantarum JDM1
7 reactions and 6 genes.
Reactions are grouped by the subsystem they have in other AGORA2 strains.

1. NAD Kinase (NADK), EC 2.7.1.23
   ATP + NAD+ => ADP + H+ + NADP+  (cytoplasm)
   Genes: 644042.15.peg.1906

2. NAD kinase (dTTP) (NADK2), EC 2.7.1.23
   dTTP + NAD+ => dTDP + H+ + NADP+  (cytoplasm)
   Genes: 644042.15.peg.1906

3. nicotinamidase (NNAM), EC 3.5.1.19
   H2O + Nicotinamide => Nicotinate + Ammonium  (cytoplasm)
   Genes: 644042.15.peg.2166

4. NAPRTase (NAPRT), EC 2.4.2.11
   H+ + Nicotinate + 5-Phospho-alpha-D-ribose 1-diphosphate => Nicotinate D-ribonucleotide + Diphosphate  (cytoplasm)
   Genes: 644042.15.peg.468 or 644042.15.peg.2298

5. Nicotinate-Nucleotide Adenylyltransferase (NNATr), EC 2.7.7.1, 2.7.7.18
   ATP + H+ + Nicotinate D-ribonucleotide => Deamino-NAD+ + Diphosphate  (cytoplasm)
   Genes: 644042.3.1286.peg

6. NAD synthase (nh3) (NADS1), EC 6.3.1.5, 6.3.5.1
   ATP + Deamino-NAD+ + Ammonium => AMP + H+ + NAD+ + Diphosphate  (cytoplasm)
   Genes: 644042.3.458.peg

7. Nicotinate-nucleotide dimethylbenzimidazole phosphoribosyltransferase (NNDMBRT), EC 2.4.2.21
   5,6-Dimethylbenzimidazole + Nicotinate D-ribonucleotide => N1-(5-Phospho-alpha-D-ribosyl)-5,6-dimethylbenzimidazole + H+ + Nicotinate  (cytoplasm)